Urea cycle in Bifidobacterium adolescentis ATCC 15703
Subsystem of AGORA 1.03 Bifidobacterium adolescentis ATCC 15703, a genome-scale metabolic model of Bifidobacterium adolescentis ATCC 15703. It holds 6 reactions and 3 genes.

1. N-acetylglutamate synthase (ACGS), EC 2.3.1.1
   Acetyl-CoA + L-glutamate(1-) -> N-acetyl-L-glutamate(2-) + Coenzyme A + proton  (cytosol)
   Genes: 367928.6.peg.1000

2. N-acetyl-g-glutamyl-phosphate reductase (AGPR), EC 1.2.1.38
   2-acetamido-5-oxopentanoate + Nicotinamide adenine dinucleotide phosphate + hydrogenphosphate <-> N-acetyl-L-gamma-glutamyl phosphate(3-) + proton + Nicotinamide adenine dinucleotide phosphate - reduced  (cytosol)
   Genes: 367928.6.peg.1001

3. L-Glutamate 5-Semialdehyde Dehydratase (Spontaneous) (G5SADs)
   L-Glutamate 5-semialdehyde -> 1-Pyrroline-5-carboxylate + Water + proton  (cytosol)

4. ornithine carbamoyltransferase (OCBT), EC 2.1.3.3
   Carbamoyl phosphate + Ornithine <-> L-citrulline + proton + hydrogenphosphate  (cytosol)
   Genes: 367928.17.peg.995

5. Ornithine Decarboxylase (ORNDC), EC 4.1.1.17
   proton + Ornithine -> carbon dioxide + Putrescine  (cytosol)

6. Spermidine Synthase (SPMS), EC 2.5.1.16
   S-Adenosylmethioninamine + Putrescine -> 5-Methylthioadenosine + proton + Spermidine  (cytosol)